filtered-Reactions.tbl (DriesClose/Validation-PaRMMoSaHN): ethanol degradation II
Organism: an organism or community that the file does not name
44 reactions and 5 genes.

- H2O + NADP + 2,5-Dioxopentanoate ⇌ 2 H+ + 2-Oxoglutarate + NADPH in the cytosol. 2,5-dioxopentanoate:NADP+ 5-oxidoreductase (EC 1.2.1.3, 1.1.1.70), encoded by EABAIN_11850.
- NAD + Ethanol ⇌ H+ + NADH + Acetaldehyde in the cytosol. Ethanol:NAD+ oxidoreductase (EC 1.1.1.1), encoded by EABAIN_11850.
- H2O + NAD + Acetaldehyde → 2 H+ + NADH + Acetate in the cytosol. Acetaldehyde:NAD+ oxidoreductase (EC 1.2.1.3, 1.1.1.70), encoded by EABAIN_11850.
- ATP + CoA + Acetate → PPi + H+ + AMP + Acetyl-CoA in the cytosol. Acetate:CoA ligase (AMP-forming) (EC 6.2.1.1), no gene assigned.
- ATP + Acetate → PPi + Acetyl adenylate in the cytosol. ATP:acetate adenylyltransferase (EC 6.2.1.1), no gene assigned.
- CoA + Acetyl adenylate → H+ + AMP + Acetyl-CoA in the cytosol. acetyl adenylate:CoA acetyltransferase (EC 6.2.1.1), no gene assigned.
- H2O + NADP + Acetaldehyde → 2 H+ + NADPH + Acetate in the cytosol. aldehyde dehydrogenase, putative / antiquitin, putative (EC 1.2.1.3, 1.1.1.70), encoded by EABAIN_11850.
- 2 H+ + NADH + beta-Alanine ⇌ H2O + NAD + 3-Aminopropanal in the cytosol. 3-aminopropanal:NAD+ oxidoreductase (EC 1.2.1.3, 1.1.1.70), encoded by EABAIN_11850.
- NAD + Glycerol ⇌ H+ + NADH + D-Glyceraldehyde in the cytosol. Glycerol:NAD+ oxidoreductase (EC 1.1.1.1), encoded by EABAIN_01540 or EABAIN_01890 or EABAIN_06590 or EABAIN_10490 or EABAIN_11850.
- H2O + NAD + D-Glyceraldehyde → 2 H+ + NADH + Glycerate in the cytosol. D-Glyceraldehyde:NAD+ oxidoreductase (EC 1.2.1.3, 1.1.1.70), encoded by EABAIN_11850.
- H2O + NADP + 4-Aminobutanal → 2 H+ + NADPH + GABA in the cytosol. 4-Aminobutyraldehyde:NAD+ oxidoreductase (EC 1.2.1.3, 1.1.1.70), encoded by EABAIN_11850.
- NAD + Retinol ⇌ H+ + NADH + Retinal in the cytosol. Retinol:NAD+ oxidoreductase (EC 1.1.1.1), encoded by EABAIN_11850.
- H+ + NADH + Propanal ⇌ NAD + Optal in the cytosol. Propane-1,3-diol:NAD+ 1-oxidoreductase (EC 1.1.1.1), encoded by EABAIN_11850.
- H2O + NAD + 4-Aminobutanal → 2 H+ + NADH + GABA in the cytosol. 4-aminobutanal:NAD+ 1-oxidoreductase (EC 1.2.1.3, 1.1.1.70), encoded by EABAIN_11850.
- NAD + 2-phenylethanol ⇌ H+ + NADH + alpha-Tolualdehyde in the cytosol. Phenylethylalcohol:NAD+ oxidoreductase (EC 1.1.1.1), encoded by EABAIN_11850.
- H2O + NAD + Indoleacetaldehyde ⇌ 2 H+ + NADH + Indoleacetate in the cytosol. Indole-3-acetaldehyde:NAD+ oxidoreductase (EC 1.2.1.3, 1.1.1.70), encoded by EABAIN_11850.
- H2O + NAD + 2-Propyn-1-al ⇌ 2 H+ + NADH + Propynoate in the cytosol. 2-Propyn-1-al:NAD+ oxidoreductase (EC 1.2.1.3, 1.1.1.70), encoded by EABAIN_11850.
- 2 H2O + NAD + Glucurone → 3 H+ + NADH + D-Glucarate in the cytosol. D-Glucuronolactone:NAD+ oxidoreductase (EC 1.2.1.3, 1.1.1.70), encoded by EABAIN_11850.
- H2O + NAD + 4-Trimethylammoniobutanal ⇌ 2 H+ + NADH + gamma-butyrobetaine in the cytosol. 4-Trimethylammoniobutanal:NAD+ 1-oxidoreductase (EC 1.2.1.3, 1.1.1.70), encoded by EABAIN_11850.
- H2O + NAD + Protocatechuatealdehyde ⇌ 2 H+ + NADH + Homoprotocatechuate in the cytosol. 3,4-Dihydroxyphenylacetaldehyde:NAD+ oxidoreductase (EC 1.2.1.3, 1.1.1.70), encoded by EABAIN_11850.
- H2O + NAD + 3-Oxo-2-methylpropanoate ⇌ 2 H+ + NADH + Methylmalonate in the cytosol. (S)-Methylmalonate semialdehyde:NAD+ oxidoreductase (EC 1.2.1.3, 1.1.1.70), encoded by EABAIN_11850.
- H2O + NAD + Imidazole acetaldehyde ⇌ 2 H+ + NADH + 4-Imidazoleacetate in the cytosol. Imidazole acetaldehyde:NAD+ oxidoreductase (EC 1.2.1.3, 1.1.1.70), encoded by EABAIN_11850.
- NAD + Tyrosol ⇌ H+ + NADH + 4-Hydroxyphenylacetaldehyde in the cytosol. 4-Hydroxyphenylethanol:NAD+ oxidoreductase (EC 1.1.1.1), encoded by EABAIN_11850.
- NAD + 5beta-Cholestane-3alpha,7alpha,26-triol ⇌ H+ + NADH + 3alpha,7alpha-Dihydroxy-5beta-cholestan-26-al in the cytosol. rxn03282 (EC 1.1.1.1), encoded by EABAIN_11850.
- H2O + NAD + 3alpha,7alpha-Dihydroxy-5beta-cholestan-26-al ⇌ 2 H+ + NADH + 3alpha,7alpha-Dihydroxy-5beta-cholestanate in the cytosol. 3alpha,7alpha-Dihydroxy-5beta-cholestan-26-al:NAD+ oxidoreductase (EC 1.2.1.3, 1.1.1.70), encoded by EABAIN_11850.
- NAD + 3,4-Dihydroxyphenylethyleneglycol ⇌ H+ + NADH + 3,4-Dihydroxymandelaldehyde in the cytosol. 3,4-Dihydroxyphenylethyleneglycol:NAD+ oxidoreductase (EC 1.1.1.1), encoded by EABAIN_11850.
- H2O + NAD + 3,4-Dihydroxymandelaldehyde ⇌ 2 H+ + NADH + Dihydroxymandelic acid in the cytosol. 3,4-Dihydroxymandelaldehyde:NAD+ oxidoreductase (EC 1.2.1.3, 1.1.1.70), encoded by EABAIN_11850.
- H2O + NAD + 3-Methoxy-4-hydroxyphenylglycolaldehyde ⇌ 2 H+ + NADH + Vanillylmandelic acid in the cytosol. 3-Methoxy-4-hydroxyphenylglycolaldehyde:NAD+ oxidoreductase (EC 1.2.1.3, 1.1.1.70), encoded by EABAIN_11850.
- H2O + NAD + 5-Hydroxyindoleacetaldehyde ⇌ 2 H+ + NADH + 5-Hydroxyindoleacetate in the cytosol. 5-Hydroxyindoleacetaldehyde:NAD+ oxidoreductase (EC 1.2.1.3, 1.1.1.70), encoded by EABAIN_11850.
- H2O + NAD + N4-Acetylaminobutanal ⇌ 2 H+ + NADH + 4-Acetamidobutanoate in the cytosol. N4-Acetylaminobutanal:NAD+ oxidoreductase (EC 1.2.1.3, 1.1.1.70), encoded by EABAIN_11850.
- H2O + NAD + 2-Chloroethanal ⇌ 2 H+ + NADH + Chloroacetic acid in the cytosol. Chloroacetaldehyde:NAD+ oxidoreductase (EC 1.2.1.3, 1.1.1.70), encoded by EABAIN_11850.
- NAD + Isoamyl alcohol ⇌ H+ + NADH + 3-Methylbutanal in the cytosol. 3-Methylbutanol:NAD(P) oxidoreductase (EC 1.1.1.1), encoded by EABAIN_11850.
- H2O + NAD + Perillaldehyde ⇌ 2 H+ + NADH + Perillic acid in the cytosol. Aldehyde:NAD+ oxidoreductase (EC 1.2.1.3, 1.1.1.70), encoded by EABAIN_11850.
- NAD + 1-Naphthalenemethanol ⇌ H+ + NADH + 1-Naphthaldehyde in the cytosol. 1-hydroxymethylnaphthalene:NAD+ oxidoreductase (EC 1.1.1.1), encoded by EABAIN_11850.
- NAD + (2-Naphthyl)methanol ⇌ H+ + NADH + 2-Naphthaldehyde in the cytosol. (2-naphthyl)methanol:NAD+ oxidoreductase (EC 1.1.1.1), encoded by EABAIN_11850.
- H+ + NADH + Chloral hydrate → H2O + NAD + Trichloroethanol in the cytosol. Trichloroethanol:NAD+ oxidoreductase (EC 1.1.1.1), encoded by EABAIN_11850.
- H2O + NAD + octanal ⇌ 2 H+ + NADH + octanoate in the cytosol. 1-octanal dehydrogenase (NAD+) (EC 1.2.1.3, 1.1.1.70), encoded by EABAIN_11850.
- H+ + NADH + Aldophosphamide ⇌ NAD + Alcophosphamide in the cytosol. alcophosphamide:NAD+ oxidoreductase (EC 1.1.1.1), encoded by EABAIN_11850.
- NAD + 2-Phenyl-1,3-propanediol monocarbamate ⇌ H+ + NADH + 3-Carbamoyl-2-phenylpropionaldehyde in the cytosol. 2-phenyl-1,3-propanediol monocarbamate:NAD+ oxidoreductase (EC 1.1.1.1), encoded by EABAIN_11850.
- NAD + 4-Hydroxy-5-phenyltetrahydro-1,3-oxazin-2-one ⇌ H+ + NADH + 5-Phenyl-1,3-oxazinane-2,4-dione in the cytosol. 4-hydroxy-5-phenyltetrahydro-1,3-oxazin-2-one:NAD+ oxidoreductase (EC 1.1.1.1), encoded by EABAIN_11850.
- NAD + trans-3-Chloro-2-propene-1-ol ⇌ H+ + NADH + 3-Chloroallyl aldehyde in the cytosol. trans-3-Chloro-2-propene-1-ol:NAD+ oxidoreductase (EC 1.1.1.1), encoded by EABAIN_11850.
- NAD + cis-3-Chloro-2-propene-1-ol ⇌ H+ + NADH + cis-3-Chloroallyl aldehyde in the cytosol. cis-3-Chloro-2-propene-1-ol:NAD+ oxidoreductase (EC 1.1.1.1), encoded by EABAIN_11850.
- H2O + NAD + 3-Butyn-1-al ⇌ 2 H+ + NADH + 3-Butynoate in the cytosol. 3-Butyn-1-al:NAD+ oxidoreductase (EC 1.2.1.3, 1.1.1.70), encoded by EABAIN_11850.
- H2O + NAD + 2-Oxopropanal → 2 H+ + Pyruvate + NADH in the cytosol. ALDEHYDE DEHYDROGENASE (EC 1.2.1.3, 1.1.1.70), encoded by EABAIN_11850.